One subsystem of P1_D11 (Mvgnu/glyclact), a genome-scale metabolic model of an organism or community that the file does not name: 8 reactions and 3 genes.
The model file names no subsystems; reactions are grouped by the subsystem or pathway that their identifiers have in BiGG, VMH, KEGG or MetaCyc, so a group may be only a fragment of its pathway.

- ATP + D-Galactose → ADP + D-Galactose 6-phosphate + H+ in the cytosol. A6PAG, no gene assigned.
- ATP + Beta D-Galactose → ADP + D-Galactose 6-phosphate + H+ in the cytosol. A6PAG2, no gene assigned.
- CTP + D-Fructose 6-phosphate → CDP + D-Fructose 1,6-bisphosphate + H+ in the cytosol. CD6P, encoded by IFHBDIEI_00340.
- Alpha D-glucose → D-Fructose in the cytosol. DGAK, no gene assigned.
- D-Fructose 1-phosphate ⇌ Dihydroxyacetone phosphate + D-Glyceraldehyde in the cytosol. D Fructose 1 phosphate D glyceraldehyde 3 phosphate lyase (EC 4.1.2.13), encoded by IFHBDIEI_00337 or IFHBDIEI_04019.
- D-Fructose 6-phosphate + ITP → D-Fructose 1,6-bisphosphate + H+ + IDP in the cytosol. ID6P, encoded by IFHBDIEI_00340.
- NAD+ + D-Sorbitol → D-Fructose + H+ + NADH in the cytosol. D sorbitol dehydrogenase  D fructose producing (EC 1.1.1.14, 1.1.1.15), no gene assigned.
- D-Fructose 6-phosphate + UTP → D-Fructose 1,6-bisphosphate + H+ + UDP in the cytosol. UTP:D-fructose-6-phosphate 1-phosphotransferase EC:2.7.1.11, encoded by IFHBDIEI_00340.

Genes: IFHBDIEI_00340, IFHBDIEI_00337, IFHBDIEI_04019

Subsystem: Fructose and mannose metabolism